Pathway: Lysine biosynthesis - Escherichia coli ABU 83972
KEGG pathway eab00300
Organism: Escherichia coli ABU 83972 (Prokaryotes > Bacteria > Enterobacteria > Escherichia)
Projected from a reference pathway through KEGG orthologs, so not all of it need apply to this organism.
Class: Metabolism > Amino acid metabolism

[Lysine biosynthesis, succinyl-DAP pathway, aspartate => lysine (module M00016, complete in this genome)]
(1) L-Aspartate => 4-Phospho-L-aspartate. ATP + L-Aspartate <=> ADP + 4-Phospho-L-aspartate (R00480, EC 2.7.2.4). Catalysed by aspartate kinase: lysC (ECABU_c45470); bifunctional aspartokinase / homoserine dehydrogenase 1: thrA (ECABU_c00010); bifunctional aspartokinase / homoserine dehydrogenase 2: metL (ECABU_c44470).
(2) 4-Phospho-L-aspartate => L-Aspartate 4-semialdehyde. L-Aspartate 4-semialdehyde + Orthophosphate + NADP+ <=> 4-Phospho-L-aspartate + NADPH + H+ (R02291, EC 1.2.1.11). Catalysed by aspartate-semialdehyde dehydrogenase: asd (ECABU_c38620).
(3) L-Aspartate 4-semialdehyde => (2S,4S)-4-Hydroxy-2,3,4,5-tetrahydrodipicolinate. L-Aspartate 4-semialdehyde + Pyruvate <=> (2S,4S)-4-Hydroxy-2,3,4,5-tetrahydrodipicolinate + H2O (R10147, EC 4.3.3.7). Catalysed by 4-hydroxy-tetrahydrodipicolinate synthase: dapA (ECABU_c27900), ECABU_c07280.
(4) (2S,4S)-4-Hydroxy-2,3,4,5-tetrahydrodipicolinate => 2,3,4,5-Tetrahydrodipicolinate. 2,3,4,5-Tetrahydrodipicolinate + NAD+ + H2O <=> (2S,4S)-4-Hydroxy-2,3,4,5-tetrahydrodipicolinate + NADH + H+ (R04198, EC 1.17.1.8). Catalysed by 4-hydroxy-tetrahydrodipicolinate reductase: dapB (ECABU_c00340). Alternatively: 2,3,4,5-Tetrahydrodipicolinate + NADP+ + H2O <=> (2S,4S)-4-Hydroxy-2,3,4,5-tetrahydrodipicolinate + NADPH + H+ (R04199, EC 1.17.1.8). Catalysed by 4-hydroxy-tetrahydrodipicolinate reductase: dapB.
(5) 2,3,4,5-Tetrahydrodipicolinate => N-Succinyl-2-L-amino-6-oxoheptanedioate. Succinyl-CoA + 2,3,4,5-Tetrahydrodipicolinate + H2O <=> CoA + N-Succinyl-2-L-amino-6-oxoheptanedioate (R04365, EC 2.3.1.117). Catalysed by 2,3,4,5-tetrahydropyridine-2,6-dicarboxylate N-succinyltransferase: dapD (ECABU_c01780).
(6) N-Succinyl-2-L-amino-6-oxoheptanedioate <=> N-Succinyl-LL-2,6-diaminoheptanedioate. N-Succinyl-LL-2,6-diaminoheptanedioate + 2-Oxoglutarate <=> N-Succinyl-2-L-amino-6-oxoheptanedioate + L-Glutamate (R04475, EC 2.6.1.17). Catalysed by acetylornithine/N-succinyldiaminopimelate aminotransferase: argD (ECABU_c37830).
(7) N-Succinyl-LL-2,6-diaminoheptanedioate => LL-2,6-Diaminoheptanedioate. N-Succinyl-LL-2,6-diaminoheptanedioate + H2O <=> Succinate + LL-2,6-Diaminoheptanedioate (R02734, EC 3.5.1.18). Catalysed by succinyl-diaminopimelate desuccinylase: dapE (ECABU_c27830).
(8) LL-2,6-Diaminoheptanedioate <=> meso-2,6-Diaminoheptanedioate (R02735, EC 5.1.1.7). Catalysed by diaminopimelate epimerase: dapF (ECABU_c42910).
(9) meso-2,6-Diaminoheptanedioate => L-Lysine. meso-2,6-Diaminoheptanedioate <=> L-Lysine + CO2 (R00451, EC 4.1.1.20). Catalysed by diaminopimelate decarboxylase: lysA (ECABU_c31360).

[Further reactions]
meso-2,6-Diaminoheptanedioate => UDP-N-acetylmuramoyl-L-alanyl-gamma-D-glutamyl-meso-2,6-diaminopimelate. ATP + UDP-N-acetylmuramoyl-L-alanyl-D-glutamate + meso-2,6-Diaminoheptanedioate <=> ADP + Orthophosphate + UDP-N-acetylmuramoyl-L-alanyl-gamma-D-glutamyl-meso-2,6-diaminopimelate (R02788, EC 6.3.2.13). Catalysed by UDP-N-acetylmuramoyl-L-alanyl-D-glutamate--2,6-diaminopimelate ligase: murE (ECABU_c00900).
UDP-N-acetylmuramoyl-L-alanyl-gamma-D-glutamyl-meso-2,6-diaminopimelate => UDP-N-acetylmuramoyl-L-alanyl-D-glutamyl-6-carboxy-L-lysyl-D-alanyl-D-alanine. ATP + UDP-N-acetylmuramoyl-L-alanyl-gamma-D-glutamyl-meso-2,6-diaminopimelate + D-Alanyl-D-alanine <=> ADP + Orthophosphate + UDP-N-acetylmuramoyl-L-alanyl-D-glutamyl-6-carboxy-L-lysyl-D-alanyl-D-alanine (R04617, EC 6.3.2.10). Catalysed by UDP-N-acetylmuramoyl-tripeptide--D-alanyl-D-alanine ligase: murF (ECABU_c00910).
L-Homoserine <=> L-Aspartate 4-semialdehyde. L-Homoserine + NAD+ <=> L-Aspartate 4-semialdehyde + NADH + H+ (R01773, EC 1.1.1.3). Catalysed by bifunctional aspartokinase / homoserine dehydrogenase 1: thrA; bifunctional aspartokinase / homoserine dehydrogenase 2: metL.
L-Homoserine <=> L-Aspartate 4-semialdehyde. L-Homoserine + NADP+ <=> L-Aspartate 4-semialdehyde + NADPH + H+ (R01775, EC 1.1.1.3). Catalysed by bifunctional aspartokinase / homoserine dehydrogenase 1: thrA; bifunctional aspartokinase / homoserine dehydrogenase 2: metL.

[Modules complete in this genome]
Lysine biosynthesis, succinyl-DAP pathway, aspartate => lysine (M00016)
